Organism: Homo sapiens
Category: Metabolic

Description:
A triglyceride (TG, triacylglycerol, TAG, or triacylglyceride) is an ester derived from glycerol and three fatty acids. Triglycerides are the main constituents of body fat in humans and other animals, as well as vegetable fat. They are also present in the blood to enable the bidirectional transference of adipose fat and blood glucose from the liver, and are a major component of human skin oils. (Wikipedia) De novo biosynthesis of triglycerides is also known as the phosphatidic acid pathway, and it is mainly associated with the liver and adipose tissue. All membrane-localized enzymes are coloured dark green in the image. First, dihydroxyacetone phosphate (or glycerone phosphate) from glycolysis is used by the cytosolic enzyme glycerol-3-phosphate dehydrogenase [NAD(+)] to synthesize sn-glycerol 3-phosphate. Second, the mitochondrial outer membrane enzyme glycerol-3-phosphate acyltransferase esterifies an acyl-group to the sn-1 position of sn-glycerol 3-phosphate to form 1-acyl-sn-glycerol 3-phosphate (lysophosphatidic acid or LPA). The next three steps are localized to the endoplasmic reticulum membrane. The enzyme 1-acyl-sn-glycerol-3-phosphate acyltransferase converts LPA into phosphatidic acid (1,2-diacyl-sn-glycerol 3-phosphate) by esterifying an acyl-group to the sn-2 position of the glycerol backbone. Next, magnesium-dependent phosphatidate phosphatase catalyzes the conversion of phosphatidic acid into diacylglycerol. Last, the enzyme diacylglycerol O-acyltransferase synthesizes triacylglycerol from diacylglycerol and a fatty acyl-CoA.

Proteins:
Glycerol-3-phosphate acyltransferase 1, mitochondrial (GPAM, Q9HCL2); Glycerol-3-phosphate dehydrogenase [NAD(+)], cytoplasmic (GPD1, P21695); 1-acyl-sn-glycerol-3-phosphate acyltransferase alpha (AGPAT1, Q99943); Diacylglycerol O-acyltransferase 1 (DGAT1, O75907); Phosphatidate phosphatase LPIN1 (LPIN1, Q14693)

Metabolites:
Coenzyme A; DG(22:0/18:3(9Z,12Z,15Z)/0:0); Dihydroxyacetone phosphate; Docosanoyl-CoA; Erucoyl-CoA; Glycerol 3-phosphate; Hydrogen Ion; LPA(22:0/0:0); NAD; NADH; PA(22:0/18:3(9Z,12Z,15Z)); Phosphate; TG(22:0/18:3(9Z,12Z,15Z)/22:1(13Z)); Water; alpha-Linolenoyl-CoA

Reactions:
1. NADH + Dihydroxyacetone phosphate + Hydrogen Ion => NAD + Glycerol 3-phosphate; catalysed by Glycerol-3-phosphate dehydrogenase [NAD(+)], cytoplasmic (GPD1)
2. Docosanoyl-CoA + Glycerol 3-phosphate => Coenzyme A + LPA(22:0/0:0); catalysed by Glycerol-3-phosphate acyltransferase 1, mitochondrial (GPAM)
3. alpha-Linolenoyl-CoA + LPA(22:0/0:0) => Coenzyme A + PA(22:0/18:3(9Z,12Z,15Z)); catalysed by 1-acyl-sn-glycerol-3-phosphate acyltransferase alpha (AGPAT1)
4. Water + PA(22:0/18:3(9Z,12Z,15Z)) => DG(22:0/18:3(9Z,12Z,15Z)/0:0) + Phosphate; catalysed by Phosphatidate phosphatase LPIN1 (LPIN1)
5. DG(22:0/18:3(9Z,12Z,15Z)/0:0) + Erucoyl-CoA => Coenzyme A + TG(22:0/18:3(9Z,12Z,15Z)/22:1(13Z)); catalysed by Diacylglycerol O-acyltransferase 1 (DGAT1)

Linked pathways:
Glycolysis via Dihydroxyacetone phosphate

References:
PMID 18238778, PMID 21873652, PMID 16214399, PMID 8944226, PMID 24549054, PMID 7772607, PMID 14702039, PMID 17974005

Pathway: De Novo Triacylglycerol Biosynthesis TG(22:0/18:3(9Z,12Z,15Z)/22:1(13Z)) (SMP0019948, PW020823)